One subsystem of GCA_003315195.1 (dienerlab/2026_strain_course), a genome-scale metabolic model of an organism or community that the file does not name: 4 reactions and 1 gene.

- 4 H+ + UroporphyrinogenIII -> 4 CO2 + CoproporphyrinogenIII in the cytosol. Uroporphyrinogen-III carboxy-lyase (EC 4.1.1.37), encoded by QNRV01000002_1_80. KEGG R03197; MetaNetX MNXR105140.
- 2 H+ + O2 + CoproporphyrinogenIII -> 2 H2O + 2 CO2 + ProtoporphyrinogenIX in the cytosol. Coproporphyrinogen:oxygen oxidoreductase(decarboxylating) (EC 1.3.3.3), no gene assigned. KEGG R03220; MetaNetX MNXR96880.
- 2 H+ + 2 O2 + CoproporphyrinogenIII -> 2 CO2 + 2 H2O2 + ProtoporphyrinogenIX in the cytosol. coproporphyrinogen oxidase (EC 1.3.3.3), no gene assigned.
- 4 H+ + UroporphyrinogenI -> 4 CO2 + CoproporphyrinogenI in the cytosol. Uroporphyrinogen I carboxy-lyase (EC 4.1.1.37), encoded by QNRV01000002_1_80. KEGG R04972; MetaNetX MNXR105141.

Subsystem: 3,8-divinyl-chlorophyllide a biosynthesis I (aerobic, light-dependent)